B_fragilis_HM_710 (behzadk/ParaGEM): Methionine Metabolism
Organism: an organism or community that the file does not name
14 reactions and 11 genes.
The model file names no subsystems; reactions are grouped by the subsystem or pathway that their identifiers have in BiGG, VMH, KEGG or MetaCyc, so a group may be only a fragment of its pathway.

1. Homoserine O trans acetylase, EC 2.3.1.31
   Acetyl-CoA + L-Homoserine <=> CoA + O Acetyl L homoserine  (cytosol)
   Genes: EIY98492_1 or EIY99321_1

2. O acetylhomoserine  thiol  lyase, EC 2.5.1.49
   Hydrogen sulfide + O Acetyl L homoserine => Acetate + H+ + L-Homocysteine  (cytosol)
   Genes: EIY94033_1 or EIY98492_1 or EIY99696_1

3. Adenosylhomocysteinase, EC 3.3.1.1
   S-Adenosyl-L-homocysteine + H2O <=> Adenosine + L-Homocysteine  (cytosol)
   Genes: EIY90147_1

4. Methionine synthase, EC 2.1.1.13
   5-Methyltetrahydrofolate + L-Homocysteine => H+ + L-Methionine + 5,6,7,8-Tetrahydrofolate  (cytosol)
   Genes: EIY91010_1

5. Methionine adenosyltransferase, EC 2.5.1.6
   ATP + H2O + L-Methionine => S-Adenosyl-L-methionine + Phosphate + Diphosphate  (cytosol)
   Genes: EIZ00609_1

6. Cytosine 5 methyltransferase, EC 2.1.1.37
   S-Adenosyl-L-methionine + Cytosine <=> S-Adenosyl-L-homocysteine + H+ + 5-Methylcytosine  (cytosol)
   Genes: EIY96276_1

7. S-adenosylhomocysteine nucleosidase, EC 3.2.2.9
   S-Adenosyl-L-homocysteine + H2O => Adenine + S-Ribosyl-L-homocysteine  (cytosol)
   Genes: EIY94084_1

8. METS, EC 2.1.1.13
   5-Methyltetrahydrofolate + L-Homocysteine => L-Methionine + 5,6,7,8-Tetrahydrofolate  (cytosol)
   Genes: EIY91010_1

9. Homoserine O-succinyltransferase, EC 2.3.1.46
   L-Homoserine + Succinyl-CoA => CoA + O-Succinyl-L-homoserine  (cytosol)
   Genes: EIY99321_1

10. O-succinylhomoserine lyase (L-cysteine), EC 2.5.1.48
   L-Cysteine + O-Succinyl-L-homoserine => L-Cystathionine + H+ + Succinate  (cytosol)
   Genes: EIY98492_1

11. Cystathionine b-lyase, EC 4.4.1.8
   L-Cystathionine + H2O => L-Homocysteine + Ammonium + Pyruvate  (cytosol)
   Genes: EIY96302_1

12. O-succinylhomoserine lyase (H2S), EC 2.5.1.48
   Hydrogen sulfide + O-Succinyl-L-homoserine => H+ + L-Homocysteine + Succinate  (cytosol)
   Genes: EIY98492_1

13. L-methionine-S-oxide reductase, EC 1.8.4.14
   L-Methionine Sulfoxide + Reduced thioredoxin => H2O + L-Methionine + Oxidized thioredoxin  (cytosol)
   Genes: EIY94059_1

14. L-methionine-R-sulfoxide reductase, EC 1.8.4.14
   L-methionine-R-sulfoxide + Reduced thioredoxin => H2O + L-Methionine + Oxidized thioredoxin  (cytosol)
   Genes: EIY94059_1

Genes: EIY90147_1, EIY94084_1, EIY94033_1, EIY98492_1, EIY99696_1, EIY96302_1, EIY96276_1, EIY99321_1, EIZ00609_1, EIY91010_1, EIY94059_1